modelPP_Glucoseoxidase (edkerk/pcSecYeastSpecies): Reactions with no subsystem (part 88 of 129)
Organism: Komagataella phaffii GS115
18094 reactions and 849 genes.

15310. r_PAS_chr1-3_0138_peptide_translation
   1610 H2O + 805 ATP + 805 GTP + 23 L-Tyrosyl-tRNA(Tyr) + 14 L-Alanyl-tRNA(Ala) + 20 L-Arginyl-tRNA(Arg) + 19 L-Asparaginyl-tRNA(Asn) + 7 L-Cysteinyl-tRNA(Cys) + 16 L-Glutaminyl-tRNA(Gln) + 22 Glycyl-tRNA(Gly) + 8 L-Histidyl-tRNA(His) + 21 L-Isoleucyl-tRNA(Ile) + 32 L-Leucyl-tRNA(Leu) + 25 L-Lysine-tRNA (Lys) + 15 L-Methionyl-tRNA (Met) + 28 L-Phenylalanyl-tRNA(Phe) + 13 L-Prolyl-tRNA(Pro) + 36 L-Seryl-tRNA(Ser) + 17 L-Threonyl-tRNA(Thr) + 6 L-Tryptophanyl-tRNA(Trp) + 20 L-Valyl-tRNA(Val) + 32 L-Aspartyl-tRNA(Asp) + 28 L-Glutamyl-tRNA(Glu) => 1610 H+ + 1610 Phosphate + 805 ADP + 805 GDP + 23 tRNA(Tyr) + 14 tRNA(Ala) + 20 tRNA(Arg) + 19 tRNA(Asn) + 7 tRNA(Cys) + 16 tRNA(Gln) + 22 tRNA(Gly) + 8 tRNA(His) + 21 tRNA(Ile) + 32 tRNA(Leu) + 25 tRNA(Lys) + 15 tRNA(Met) + 28 tRNA(Phe) + 13 tRNA(Pro) + 36 tRNA(Ser) + 17 tRNA(Thr) + 6 tRNA(Trp) + 20 tRNA(Val) + 32 tRNA(Asp) + 28 tRNA (Glu) + PAS_chr1-3_0138_peptide  (cytoplasm)

15311. r_PAS_chr1-3_0153_peptide_translation
   2038 H2O + 1019 ATP + 1019 GTP + 22 L-Tyrosyl-tRNA(Tyr) + 26 L-Alanyl-tRNA(Ala) + 20 L-Arginyl-tRNA(Arg) + 22 L-Asparaginyl-tRNA(Asn) + 10 L-Cysteinyl-tRNA(Cys) + 9 L-Glutaminyl-tRNA(Gln) + 47 Glycyl-tRNA(Gly) + 6 L-Histidyl-tRNA(His) + 49 L-Isoleucyl-tRNA(Ile) + 63 L-Leucyl-tRNA(Leu) + 15 L-Lysine-tRNA (Lys) + 14 L-Methionyl-tRNA (Met) + 37 L-Phenylalanyl-tRNA(Phe) + 18 L-Prolyl-tRNA(Pro) + 45 L-Seryl-tRNA(Ser) + 31 L-Threonyl-tRNA(Thr) + 10 L-Tryptophanyl-tRNA(Trp) + 32 L-Valyl-tRNA(Val) + 12 L-Aspartyl-tRNA(Asp) + 21 L-Glutamyl-tRNA(Glu) => 2038 H+ + 2038 Phosphate + 1019 ADP + 1019 GDP + 22 tRNA(Tyr) + 26 tRNA(Ala) + 20 tRNA(Arg) + 22 tRNA(Asn) + 10 tRNA(Cys) + 9 tRNA(Gln) + 47 tRNA(Gly) + 6 tRNA(His) + 49 tRNA(Ile) + 63 tRNA(Leu) + 15 tRNA(Lys) + 14 tRNA(Met) + 37 tRNA(Phe) + 18 tRNA(Pro) + 45 tRNA(Ser) + 31 tRNA(Thr) + 10 tRNA(Trp) + 32 tRNA(Val) + 12 tRNA(Asp) + 21 tRNA (Glu) + PAS_chr1-3_0153_peptide  (cytoplasm)

15312. r_PAS_chr1-3_0156_peptide_translation
   1158 H2O + 579 ATP + 579 GTP + 10 L-Tyrosyl-tRNA(Tyr) + 19 L-Alanyl-tRNA(Ala) + 6 L-Arginyl-tRNA(Arg) + 8 L-Asparaginyl-tRNA(Asn) + 2 L-Cysteinyl-tRNA(Cys) + 9 L-Glutaminyl-tRNA(Gln) + 15 Glycyl-tRNA(Gly) + 2 L-Histidyl-tRNA(His) + 14 L-Isoleucyl-tRNA(Ile) + 34 L-Leucyl-tRNA(Leu) + 26 L-Lysine-tRNA (Lys) + 6 L-Methionyl-tRNA (Met) + 15 L-Phenylalanyl-tRNA(Phe) + 13 L-Prolyl-tRNA(Pro) + 23 L-Seryl-tRNA(Ser) + 28 L-Threonyl-tRNA(Thr) + 2 L-Tryptophanyl-tRNA(Trp) + 23 L-Valyl-tRNA(Val) + 17 L-Aspartyl-tRNA(Asp) + 17 L-Glutamyl-tRNA(Glu) => 1158 H+ + 1158 Phosphate + 579 ADP + 579 GDP + 10 tRNA(Tyr) + 19 tRNA(Ala) + 6 tRNA(Arg) + 8 tRNA(Asn) + 2 tRNA(Cys) + 9 tRNA(Gln) + 15 tRNA(Gly) + 2 tRNA(His) + 14 tRNA(Ile) + 34 tRNA(Leu) + 26 tRNA(Lys) + 6 tRNA(Met) + 15 tRNA(Phe) + 13 tRNA(Pro) + 23 tRNA(Ser) + 28 tRNA(Thr) + 2 tRNA(Trp) + 23 tRNA(Val) + 17 tRNA(Asp) + 17 tRNA (Glu) + PAS_chr1-3_0156_peptide  (cytoplasm)

15313. r_PAS_chr1-3_0185_peptide_translation
   1826 H2O + 913 ATP + 913 GTP + 17 L-Tyrosyl-tRNA(Tyr) + 27 L-Alanyl-tRNA(Ala) + 27 L-Arginyl-tRNA(Arg) + 18 L-Asparaginyl-tRNA(Asn) + 3 L-Cysteinyl-tRNA(Cys) + 25 L-Glutaminyl-tRNA(Gln) + 26 Glycyl-tRNA(Gly) + 20 L-Histidyl-tRNA(His) + 34 L-Isoleucyl-tRNA(Ile) + 41 L-Leucyl-tRNA(Leu) + 43 L-Lysine-tRNA (Lys) + 11 L-Methionyl-tRNA (Met) + 12 L-Phenylalanyl-tRNA(Phe) + 14 L-Prolyl-tRNA(Pro) + 25 L-Seryl-tRNA(Ser) + 23 L-Threonyl-tRNA(Thr) + 8 L-Tryptophanyl-tRNA(Trp) + 17 L-Valyl-tRNA(Val) + 23 L-Aspartyl-tRNA(Asp) + 42 L-Glutamyl-tRNA(Glu) => 1826 H+ + 1826 Phosphate + 913 ADP + 913 GDP + 17 tRNA(Tyr) + 27 tRNA(Ala) + 27 tRNA(Arg) + 18 tRNA(Asn) + 3 tRNA(Cys) + 25 tRNA(Gln) + 26 tRNA(Gly) + 20 tRNA(His) + 34 tRNA(Ile) + 41 tRNA(Leu) + 43 tRNA(Lys) + 11 tRNA(Met) + 12 tRNA(Phe) + 14 tRNA(Pro) + 25 tRNA(Ser) + 23 tRNA(Thr) + 8 tRNA(Trp) + 17 tRNA(Val) + 23 tRNA(Asp) + 42 tRNA (Glu) + PAS_chr1-3_0185_peptide  (cytoplasm)

15314. r_PAS_chr1-3_0187_peptide_translation
   1658 H2O + 829 ATP + 829 GTP + 8 L-Tyrosyl-tRNA(Tyr) + 34 L-Alanyl-tRNA(Ala) + 20 L-Arginyl-tRNA(Arg) + 15 L-Asparaginyl-tRNA(Asn) + 4 L-Cysteinyl-tRNA(Cys) + 6 L-Glutaminyl-tRNA(Gln) + 28 Glycyl-tRNA(Gly) + 10 L-Histidyl-tRNA(His) + 24 L-Isoleucyl-tRNA(Ile) + 50 L-Leucyl-tRNA(Leu) + 20 L-Lysine-tRNA (Lys) + 8 L-Methionyl-tRNA (Met) + 21 L-Phenylalanyl-tRNA(Phe) + 20 L-Prolyl-tRNA(Pro) + 38 L-Seryl-tRNA(Ser) + 31 L-Threonyl-tRNA(Thr) + 6 L-Tryptophanyl-tRNA(Trp) + 23 L-Valyl-tRNA(Val) + 17 L-Aspartyl-tRNA(Asp) + 31 L-Glutamyl-tRNA(Glu) => 1658 H+ + 1658 Phosphate + 829 ADP + 829 GDP + 8 tRNA(Tyr) + 34 tRNA(Ala) + 20 tRNA(Arg) + 15 tRNA(Asn) + 4 tRNA(Cys) + 6 tRNA(Gln) + 28 tRNA(Gly) + 10 tRNA(His) + 24 tRNA(Ile) + 50 tRNA(Leu) + 20 tRNA(Lys) + 8 tRNA(Met) + 21 tRNA(Phe) + 20 tRNA(Pro) + 38 tRNA(Ser) + 31 tRNA(Thr) + 6 tRNA(Trp) + 23 tRNA(Val) + 17 tRNA(Asp) + 31 tRNA (Glu) + PAS_chr1-3_0187_peptide  (cytoplasm)

15315. r_PAS_chr1-3_0190_peptide_translation
   574 H2O + 287 ATP + 287 GTP + 5 L-Tyrosyl-tRNA(Tyr) + 5 L-Alanyl-tRNA(Ala) + 7 L-Arginyl-tRNA(Arg) + 7 L-Asparaginyl-tRNA(Asn) + 3 L-Cysteinyl-tRNA(Cys) + 7 L-Glutaminyl-tRNA(Gln) + 5 Glycyl-tRNA(Gly) + 5 L-Histidyl-tRNA(His) + 8 L-Isoleucyl-tRNA(Ile) + 15 L-Leucyl-tRNA(Leu) + 12 L-Lysine-tRNA (Lys) + 3 L-Methionyl-tRNA (Met) + 9 L-Phenylalanyl-tRNA(Phe) + 6 L-Prolyl-tRNA(Pro) + 12 L-Seryl-tRNA(Ser) + 9 L-Threonyl-tRNA(Thr) + 2 L-Tryptophanyl-tRNA(Trp) + 8 L-Valyl-tRNA(Val) + 9 L-Aspartyl-tRNA(Asp) + 6 L-Glutamyl-tRNA(Glu) => 574 H+ + 574 Phosphate + 287 ADP + 287 GDP + 5 tRNA(Tyr) + 5 tRNA(Ala) + 7 tRNA(Arg) + 7 tRNA(Asn) + 3 tRNA(Cys) + 7 tRNA(Gln) + 5 tRNA(Gly) + 5 tRNA(His) + 8 tRNA(Ile) + 15 tRNA(Leu) + 12 tRNA(Lys) + 3 tRNA(Met) + 9 tRNA(Phe) + 6 tRNA(Pro) + 12 tRNA(Ser) + 9 tRNA(Thr) + 2 tRNA(Trp) + 8 tRNA(Val) + 9 tRNA(Asp) + 6 tRNA (Glu) + PAS_chr1-3_0190_peptide  (cytoplasm)

15316. r_PAS_chr1-3_0191_peptide_translation
   2058 H2O + 1029 ATP + 1029 GTP + 11 L-Tyrosyl-tRNA(Tyr) + 35 L-Alanyl-tRNA(Ala) + 17 L-Arginyl-tRNA(Arg) + 22 L-Asparaginyl-tRNA(Asn) + 4 L-Cysteinyl-tRNA(Cys) + 17 L-Glutaminyl-tRNA(Gln) + 38 Glycyl-tRNA(Gly) + 13 L-Histidyl-tRNA(His) + 39 L-Isoleucyl-tRNA(Ile) + 37 L-Leucyl-tRNA(Leu) + 36 L-Lysine-tRNA (Lys) + 11 L-Methionyl-tRNA (Met) + 27 L-Phenylalanyl-tRNA(Phe) + 24 L-Prolyl-tRNA(Pro) + 21 L-Seryl-tRNA(Ser) + 34 L-Threonyl-tRNA(Thr) + 6 L-Tryptophanyl-tRNA(Trp) + 52 L-Valyl-tRNA(Val) + 29 L-Aspartyl-tRNA(Asp) + 41 L-Glutamyl-tRNA(Glu) => 2058 H+ + 2058 Phosphate + 1029 ADP + 1029 GDP + 11 tRNA(Tyr) + 35 tRNA(Ala) + 17 tRNA(Arg) + 22 tRNA(Asn) + 4 tRNA(Cys) + 17 tRNA(Gln) + 38 tRNA(Gly) + 13 tRNA(His) + 39 tRNA(Ile) + 37 tRNA(Leu) + 36 tRNA(Lys) + 11 tRNA(Met) + 27 tRNA(Phe) + 24 tRNA(Pro) + 21 tRNA(Ser) + 34 tRNA(Thr) + 6 tRNA(Trp) + 52 tRNA(Val) + 29 tRNA(Asp) + 41 tRNA (Glu) + PAS_chr1-3_0191_peptide  (cytoplasm)

15317. r_PAS_chr1-3_0194_peptide_translation
   1706 H2O + 853 ATP + 853 GTP + 18 L-Tyrosyl-tRNA(Tyr) + 42 L-Alanyl-tRNA(Ala) + 21 L-Arginyl-tRNA(Arg) + 19 L-Asparaginyl-tRNA(Asn) + 7 L-Cysteinyl-tRNA(Cys) + 11 L-Glutaminyl-tRNA(Gln) + 27 Glycyl-tRNA(Gly) + 6 L-Histidyl-tRNA(His) + 21 L-Isoleucyl-tRNA(Ile) + 42 L-Leucyl-tRNA(Leu) + 23 L-Lysine-tRNA (Lys) + 14 L-Methionyl-tRNA (Met) + 26 L-Phenylalanyl-tRNA(Phe) + 23 L-Prolyl-tRNA(Pro) + 41 L-Seryl-tRNA(Ser) + 25 L-Threonyl-tRNA(Thr) + 11 L-Tryptophanyl-tRNA(Trp) + 29 L-Valyl-tRNA(Val) + 11 L-Aspartyl-tRNA(Asp) + 9 L-Glutamyl-tRNA(Glu) => 1706 H+ + 1706 Phosphate + 853 ADP + 853 GDP + 18 tRNA(Tyr) + 42 tRNA(Ala) + 21 tRNA(Arg) + 19 tRNA(Asn) + 7 tRNA(Cys) + 11 tRNA(Gln) + 27 tRNA(Gly) + 6 tRNA(His) + 21 tRNA(Ile) + 42 tRNA(Leu) + 23 tRNA(Lys) + 14 tRNA(Met) + 26 tRNA(Phe) + 23 tRNA(Pro) + 41 tRNA(Ser) + 25 tRNA(Thr) + 11 tRNA(Trp) + 29 tRNA(Val) + 11 tRNA(Asp) + 9 tRNA (Glu) + PAS_chr1-3_0194_peptide  (cytoplasm)

15318. r_PAS_chr1-3_0195_peptide_translation
   1346 H2O + 673 ATP + 673 GTP + 5 L-Tyrosyl-tRNA(Tyr) + 19 L-Alanyl-tRNA(Ala) + 12 L-Arginyl-tRNA(Arg) + 29 L-Asparaginyl-tRNA(Asn) + L-Cysteinyl-tRNA(Cys) + 11 L-Glutaminyl-tRNA(Gln) + 10 Glycyl-tRNA(Gly) + 6 L-Histidyl-tRNA(His) + 30 L-Isoleucyl-tRNA(Ile) + 36 L-Leucyl-tRNA(Leu) + 23 L-Lysine-tRNA (Lys) + 7 L-Methionyl-tRNA (Met) + 13 L-Phenylalanyl-tRNA(Phe) + 16 L-Prolyl-tRNA(Pro) + 25 L-Seryl-tRNA(Ser) + 18 L-Threonyl-tRNA(Thr) + 2 L-Tryptophanyl-tRNA(Trp) + 24 L-Valyl-tRNA(Val) + 23 L-Aspartyl-tRNA(Asp) + 26 L-Glutamyl-tRNA(Glu) => 1346 H+ + 1346 Phosphate + 673 ADP + 673 GDP + 5 tRNA(Tyr) + 19 tRNA(Ala) + 12 tRNA(Arg) + 29 tRNA(Asn) + tRNA(Cys) + 11 tRNA(Gln) + 10 tRNA(Gly) + 6 tRNA(His) + 30 tRNA(Ile) + 36 tRNA(Leu) + 23 tRNA(Lys) + 7 tRNA(Met) + 13 tRNA(Phe) + 16 tRNA(Pro) + 25 tRNA(Ser) + 18 tRNA(Thr) + 2 tRNA(Trp) + 24 tRNA(Val) + 23 tRNA(Asp) + 26 tRNA (Glu) + PAS_chr1-3_0195_peptide  (cytoplasm)

15319. r_PAS_chr1-3_0206_peptide_translation
   2286 H2O + 1143 ATP + 1143 GTP + 26 L-Tyrosyl-tRNA(Tyr) + 43 L-Alanyl-tRNA(Ala) + 17 L-Arginyl-tRNA(Arg) + 13 L-Asparaginyl-tRNA(Asn) + 14 L-Cysteinyl-tRNA(Cys) + 13 L-Glutaminyl-tRNA(Gln) + 47 Glycyl-tRNA(Gly) + 7 L-Histidyl-tRNA(His) + 51 L-Isoleucyl-tRNA(Ile) + 64 L-Leucyl-tRNA(Leu) + 16 L-Lysine-tRNA (Lys) + 19 L-Methionyl-tRNA (Met) + 30 L-Phenylalanyl-tRNA(Phe) + 23 L-Prolyl-tRNA(Pro) + 68 L-Seryl-tRNA(Ser) + 41 L-Threonyl-tRNA(Thr) + 8 L-Tryptophanyl-tRNA(Trp) + 33 L-Valyl-tRNA(Val) + 17 L-Aspartyl-tRNA(Asp) + 21 L-Glutamyl-tRNA(Glu) => 2286 H+ + 2286 Phosphate + 1143 ADP + 1143 GDP + 26 tRNA(Tyr) + 43 tRNA(Ala) + 17 tRNA(Arg) + 13 tRNA(Asn) + 14 tRNA(Cys) + 13 tRNA(Gln) + 47 tRNA(Gly) + 7 tRNA(His) + 51 tRNA(Ile) + 64 tRNA(Leu) + 16 tRNA(Lys) + 19 tRNA(Met) + 30 tRNA(Phe) + 23 tRNA(Pro) + 68 tRNA(Ser) + 41 tRNA(Thr) + 8 tRNA(Trp) + 33 tRNA(Val) + 17 tRNA(Asp) + 21 tRNA (Glu) + PAS_chr1-3_0206_peptide  (cytoplasm)

15320. r_PAS_chr1-3_0210_peptide_translation
   566 H2O + 283 ATP + 283 GTP + 9 L-Tyrosyl-tRNA(Tyr) + 5 L-Alanyl-tRNA(Ala) + 9 L-Arginyl-tRNA(Arg) + 7 L-Asparaginyl-tRNA(Asn) + L-Cysteinyl-tRNA(Cys) + 5 L-Glutaminyl-tRNA(Gln) + 9 Glycyl-tRNA(Gly) + 3 L-Histidyl-tRNA(His) + 3 L-Isoleucyl-tRNA(Ile) + 7 L-Leucyl-tRNA(Leu) + 12 L-Lysine-tRNA (Lys) + 4 L-Methionyl-tRNA (Met) + 6 L-Phenylalanyl-tRNA(Phe) + 11 L-Prolyl-tRNA(Pro) + 8 L-Seryl-tRNA(Ser) + 10 L-Threonyl-tRNA(Thr) + 5 L-Tryptophanyl-tRNA(Trp) + 11 L-Valyl-tRNA(Val) + 8 L-Aspartyl-tRNA(Asp) + 8 L-Glutamyl-tRNA(Glu) => 566 H+ + 566 Phosphate + 283 ADP + 283 GDP + 9 tRNA(Tyr) + 5 tRNA(Ala) + 9 tRNA(Arg) + 7 tRNA(Asn) + tRNA(Cys) + 5 tRNA(Gln) + 9 tRNA(Gly) + 3 tRNA(His) + 3 tRNA(Ile) + 7 tRNA(Leu) + 12 tRNA(Lys) + 4 tRNA(Met) + 6 tRNA(Phe) + 11 tRNA(Pro) + 8 tRNA(Ser) + 10 tRNA(Thr) + 5 tRNA(Trp) + 11 tRNA(Val) + 8 tRNA(Asp) + 8 tRNA (Glu) + PAS_chr1-3_0210_peptide  (cytoplasm)

15321. r_PAS_chr1-3_0211_peptide_translation
   1506 H2O + 753 ATP + 753 GTP + 8 L-Tyrosyl-tRNA(Tyr) + 28 L-Alanyl-tRNA(Ala) + 16 L-Arginyl-tRNA(Arg) + 16 L-Asparaginyl-tRNA(Asn) + 5 L-Cysteinyl-tRNA(Cys) + 9 L-Glutaminyl-tRNA(Gln) + 31 Glycyl-tRNA(Gly) + 6 L-Histidyl-tRNA(His) + 27 L-Isoleucyl-tRNA(Ile) + 31 L-Leucyl-tRNA(Leu) + 26 L-Lysine-tRNA (Lys) + 18 L-Methionyl-tRNA (Met) + 14 L-Phenylalanyl-tRNA(Phe) + 13 L-Prolyl-tRNA(Pro) + 28 L-Seryl-tRNA(Ser) + 13 L-Threonyl-tRNA(Thr) + 6 L-Tryptophanyl-tRNA(Trp) + 25 L-Valyl-tRNA(Val) + 30 L-Aspartyl-tRNA(Asp) + 26 L-Glutamyl-tRNA(Glu) => 1506 H+ + 1506 Phosphate + 753 ADP + 753 GDP + 8 tRNA(Tyr) + 28 tRNA(Ala) + 16 tRNA(Arg) + 16 tRNA(Asn) + 5 tRNA(Cys) + 9 tRNA(Gln) + 31 tRNA(Gly) + 6 tRNA(His) + 27 tRNA(Ile) + 31 tRNA(Leu) + 26 tRNA(Lys) + 18 tRNA(Met) + 14 tRNA(Phe) + 13 tRNA(Pro) + 28 tRNA(Ser) + 13 tRNA(Thr) + 6 tRNA(Trp) + 25 tRNA(Val) + 30 tRNA(Asp) + 26 tRNA (Glu) + PAS_chr1-3_0211_peptide  (cytoplasm)

15322. r_PAS_chr1-3_0212_peptide_translation
   1962 H2O + 981 ATP + 981 GTP + 19 L-Tyrosyl-tRNA(Tyr) + 28 L-Alanyl-tRNA(Ala) + 21 L-Arginyl-tRNA(Arg) + 18 L-Asparaginyl-tRNA(Asn) + 6 L-Cysteinyl-tRNA(Cys) + 21 L-Glutaminyl-tRNA(Gln) + 22 Glycyl-tRNA(Gly) + 17 L-Histidyl-tRNA(His) + 31 L-Isoleucyl-tRNA(Ile) + 47 L-Leucyl-tRNA(Leu) + 28 L-Lysine-tRNA (Lys) + 14 L-Methionyl-tRNA (Met) + 23 L-Phenylalanyl-tRNA(Phe) + 27 L-Prolyl-tRNA(Pro) + 29 L-Seryl-tRNA(Ser) + 36 L-Threonyl-tRNA(Thr) + 9 L-Tryptophanyl-tRNA(Trp) + 41 L-Valyl-tRNA(Val) + 28 L-Aspartyl-tRNA(Asp) + 25 L-Glutamyl-tRNA(Glu) => 1962 H+ + 1962 Phosphate + 981 ADP + 981 GDP + 19 tRNA(Tyr) + 28 tRNA(Ala) + 21 tRNA(Arg) + 18 tRNA(Asn) + 6 tRNA(Cys) + 21 tRNA(Gln) + 22 tRNA(Gly) + 17 tRNA(His) + 31 tRNA(Ile) + 47 tRNA(Leu) + 28 tRNA(Lys) + 14 tRNA(Met) + 23 tRNA(Phe) + 27 tRNA(Pro) + 29 tRNA(Ser) + 36 tRNA(Thr) + 9 tRNA(Trp) + 41 tRNA(Val) + 28 tRNA(Asp) + 25 tRNA (Glu) + PAS_chr1-3_0212_peptide  (cytoplasm)

15323. r_PAS_chr1-3_0218_peptide_translation
   1466 H2O + 733 ATP + 733 GTP + 17 L-Tyrosyl-tRNA(Tyr) + 19 L-Alanyl-tRNA(Ala) + 17 L-Arginyl-tRNA(Arg) + 17 L-Asparaginyl-tRNA(Asn) + 4 L-Cysteinyl-tRNA(Cys) + 9 L-Glutaminyl-tRNA(Gln) + 15 Glycyl-tRNA(Gly) + 9 L-Histidyl-tRNA(His) + 39 L-Isoleucyl-tRNA(Ile) + 34 L-Leucyl-tRNA(Leu) + 26 L-Lysine-tRNA (Lys) + 10 L-Methionyl-tRNA (Met) + 19 L-Phenylalanyl-tRNA(Phe) + 18 L-Prolyl-tRNA(Pro) + 29 L-Seryl-tRNA(Ser) + 15 L-Threonyl-tRNA(Thr) + 8 L-Tryptophanyl-tRNA(Trp) + 18 L-Valyl-tRNA(Val) + 28 L-Aspartyl-tRNA(Asp) + 15 L-Glutamyl-tRNA(Glu) => 1466 H+ + 1466 Phosphate + 733 ADP + 733 GDP + 17 tRNA(Tyr) + 19 tRNA(Ala) + 17 tRNA(Arg) + 17 tRNA(Asn) + 4 tRNA(Cys) + 9 tRNA(Gln) + 15 tRNA(Gly) + 9 tRNA(His) + 39 tRNA(Ile) + 34 tRNA(Leu) + 26 tRNA(Lys) + 10 tRNA(Met) + 19 tRNA(Phe) + 18 tRNA(Pro) + 29 tRNA(Ser) + 15 tRNA(Thr) + 8 tRNA(Trp) + 18 tRNA(Val) + 28 tRNA(Asp) + 15 tRNA (Glu) + PAS_chr1-3_0218_peptide  (cytoplasm)

15324. r_PAS_chr1-3_0220_peptide_translation
   1562 H2O + 781 ATP + 781 GTP + 22 L-Tyrosyl-tRNA(Tyr) + 22 L-Alanyl-tRNA(Ala) + 14 L-Arginyl-tRNA(Arg) + 25 L-Asparaginyl-tRNA(Asn) + 8 L-Cysteinyl-tRNA(Cys) + 11 L-Glutaminyl-tRNA(Gln) + 19 Glycyl-tRNA(Gly) + 9 L-Histidyl-tRNA(His) + 26 L-Isoleucyl-tRNA(Ile) + 40 L-Leucyl-tRNA(Leu) + 32 L-Lysine-tRNA (Lys) + 10 L-Methionyl-tRNA (Met) + 11 L-Phenylalanyl-tRNA(Phe) + 20 L-Prolyl-tRNA(Pro) + 29 L-Seryl-tRNA(Ser) + 21 L-Threonyl-tRNA(Thr) + L-Tryptophanyl-tRNA(Trp) + 26 L-Valyl-tRNA(Val) + 21 L-Aspartyl-tRNA(Asp) + 23 L-Glutamyl-tRNA(Glu) => 1562 H+ + 1562 Phosphate + 781 ADP + 781 GDP + 22 tRNA(Tyr) + 22 tRNA(Ala) + 14 tRNA(Arg) + 25 tRNA(Asn) + 8 tRNA(Cys) + 11 tRNA(Gln) + 19 tRNA(Gly) + 9 tRNA(His) + 26 tRNA(Ile) + 40 tRNA(Leu) + 32 tRNA(Lys) + 10 tRNA(Met) + 11 tRNA(Phe) + 20 tRNA(Pro) + 29 tRNA(Ser) + 21 tRNA(Thr) + tRNA(Trp) + 26 tRNA(Val) + 21 tRNA(Asp) + 23 tRNA (Glu) + PAS_chr1-3_0220_peptide  (cytoplasm)

15325. r_PAS_chr1-3_0225_peptide_translation
   6930 H2O + 3465 ATP + 3465 GTP + 87 L-Tyrosyl-tRNA(Tyr) + 81 L-Alanyl-tRNA(Ala) + 85 L-Arginyl-tRNA(Arg) + 80 L-Asparaginyl-tRNA(Asn) + 29 L-Cysteinyl-tRNA(Cys) + 65 L-Glutaminyl-tRNA(Gln) + 85 Glycyl-tRNA(Gly) + 39 L-Histidyl-tRNA(His) + 150 L-Isoleucyl-tRNA(Ile) + 203 L-Leucyl-tRNA(Leu) + 77 L-Lysine-tRNA (Lys) + 32 L-Methionyl-tRNA (Met) + 126 L-Phenylalanyl-tRNA(Phe) + 70 L-Prolyl-tRNA(Pro) + 134 L-Seryl-tRNA(Ser) + 94 L-Threonyl-tRNA(Thr) + 36 L-Tryptophanyl-tRNA(Trp) + 104 L-Valyl-tRNA(Val) + 68 L-Aspartyl-tRNA(Asp) + 87 L-Glutamyl-tRNA(Glu) => 6930 H+ + 6930 Phosphate + 3465 ADP + 3465 GDP + 87 tRNA(Tyr) + 81 tRNA(Ala) + 85 tRNA(Arg) + 80 tRNA(Asn) + 29 tRNA(Cys) + 65 tRNA(Gln) + 85 tRNA(Gly) + 39 tRNA(His) + 150 tRNA(Ile) + 203 tRNA(Leu) + 77 tRNA(Lys) + 32 tRNA(Met) + 126 tRNA(Phe) + 70 tRNA(Pro) + 134 tRNA(Ser) + 94 tRNA(Thr) + 36 tRNA(Trp) + 104 tRNA(Val) + 68 tRNA(Asp) + 87 tRNA (Glu) + PAS_chr1-3_0225_peptide  (cytoplasm)

15326. r_PAS_chr1-3_0226_peptide_translation
   2158 H2O + 1079 ATP + 1079 GTP + 27 L-Tyrosyl-tRNA(Tyr) + 47 L-Alanyl-tRNA(Ala) + 7 L-Arginyl-tRNA(Arg) + 26 L-Asparaginyl-tRNA(Asn) + 16 L-Cysteinyl-tRNA(Cys) + 13 L-Glutaminyl-tRNA(Gln) + 43 Glycyl-tRNA(Gly) + L-Histidyl-tRNA(His) + 25 L-Isoleucyl-tRNA(Ile) + 34 L-Leucyl-tRNA(Leu) + 21 L-Lysine-tRNA (Lys) + 14 L-Methionyl-tRNA (Met) + 23 L-Phenylalanyl-tRNA(Phe) + 14 L-Prolyl-tRNA(Pro) + 77 L-Seryl-tRNA(Ser) + 38 L-Threonyl-tRNA(Thr) + 5 L-Tryptophanyl-tRNA(Trp) + 35 L-Valyl-tRNA(Val) + 45 L-Aspartyl-tRNA(Asp) + 28 L-Glutamyl-tRNA(Glu) => 2158 H+ + 2158 Phosphate + 1079 ADP + 1079 GDP + 27 tRNA(Tyr) + 47 tRNA(Ala) + 7 tRNA(Arg) + 26 tRNA(Asn) + 16 tRNA(Cys) + 13 tRNA(Gln) + 43 tRNA(Gly) + tRNA(His) + 25 tRNA(Ile) + 34 tRNA(Leu) + 21 tRNA(Lys) + 14 tRNA(Met) + 23 tRNA(Phe) + 14 tRNA(Pro) + 77 tRNA(Ser) + 38 tRNA(Thr) + 5 tRNA(Trp) + 35 tRNA(Val) + 45 tRNA(Asp) + 28 tRNA (Glu) + PAS_chr1-3_0226_peptide  (cytoplasm)

15327. r_PAS_chr1-3_0235_peptide_translation
   1526 H2O + 763 ATP + 763 GTP + 22 L-Tyrosyl-tRNA(Tyr) + 13 L-Alanyl-tRNA(Ala) + 21 L-Arginyl-tRNA(Arg) + 24 L-Asparaginyl-tRNA(Asn) + 5 L-Cysteinyl-tRNA(Cys) + 11 L-Glutaminyl-tRNA(Gln) + 15 Glycyl-tRNA(Gly) + 9 L-Histidyl-tRNA(His) + 25 L-Isoleucyl-tRNA(Ile) + 41 L-Leucyl-tRNA(Leu) + 19 L-Lysine-tRNA (Lys) + 6 L-Methionyl-tRNA (Met) + 20 L-Phenylalanyl-tRNA(Phe) + 15 L-Prolyl-tRNA(Pro) + 33 L-Seryl-tRNA(Ser) + 28 L-Threonyl-tRNA(Thr) + L-Tryptophanyl-tRNA(Trp) + 28 L-Valyl-tRNA(Val) + 22 L-Aspartyl-tRNA(Asp) + 23 L-Glutamyl-tRNA(Glu) => 1526 H+ + 1526 Phosphate + 763 ADP + 763 GDP + 22 tRNA(Tyr) + 13 tRNA(Ala) + 21 tRNA(Arg) + 24 tRNA(Asn) + 5 tRNA(Cys) + 11 tRNA(Gln) + 15 tRNA(Gly) + 9 tRNA(His) + 25 tRNA(Ile) + 41 tRNA(Leu) + 19 tRNA(Lys) + 6 tRNA(Met) + 20 tRNA(Phe) + 15 tRNA(Pro) + 33 tRNA(Ser) + 28 tRNA(Thr) + tRNA(Trp) + 28 tRNA(Val) + 22 tRNA(Asp) + 23 tRNA (Glu) + PAS_chr1-3_0235_peptide  (cytoplasm)

15328. r_PAS_chr1-3_0238_peptide_translation
   1970 H2O + 985 ATP + 985 GTP + 30 L-Tyrosyl-tRNA(Tyr) + 14 L-Alanyl-tRNA(Ala) + 19 L-Arginyl-tRNA(Arg) + 36 L-Asparaginyl-tRNA(Asn) + 5 L-Cysteinyl-tRNA(Cys) + 19 L-Glutaminyl-tRNA(Gln) + 19 Glycyl-tRNA(Gly) + 12 L-Histidyl-tRNA(His) + 24 L-Isoleucyl-tRNA(Ile) + 62 L-Leucyl-tRNA(Leu) + 40 L-Lysine-tRNA (Lys) + 9 L-Methionyl-tRNA (Met) + 22 L-Phenylalanyl-tRNA(Phe) + 23 L-Prolyl-tRNA(Pro) + 41 L-Seryl-tRNA(Ser) + 37 L-Threonyl-tRNA(Thr) + 7 L-Tryptophanyl-tRNA(Trp) + 25 L-Valyl-tRNA(Val) + 30 L-Aspartyl-tRNA(Asp) + 18 L-Glutamyl-tRNA(Glu) => 1970 H+ + 1970 Phosphate + 985 ADP + 985 GDP + 30 tRNA(Tyr) + 14 tRNA(Ala) + 19 tRNA(Arg) + 36 tRNA(Asn) + 5 tRNA(Cys) + 19 tRNA(Gln) + 19 tRNA(Gly) + 12 tRNA(His) + 24 tRNA(Ile) + 62 tRNA(Leu) + 40 tRNA(Lys) + 9 tRNA(Met) + 22 tRNA(Phe) + 23 tRNA(Pro) + 41 tRNA(Ser) + 37 tRNA(Thr) + 7 tRNA(Trp) + 25 tRNA(Val) + 30 tRNA(Asp) + 18 tRNA (Glu) + PAS_chr1-3_0238_peptide  (cytoplasm)

15329. r_PAS_chr1-3_0239_peptide_translation
   2194 H2O + 1097 ATP + 1097 GTP + 27 L-Tyrosyl-tRNA(Tyr) + 22 L-Alanyl-tRNA(Ala) + 30 L-Arginyl-tRNA(Arg) + 22 L-Asparaginyl-tRNA(Asn) + 11 L-Cysteinyl-tRNA(Cys) + 14 L-Glutaminyl-tRNA(Gln) + 39 Glycyl-tRNA(Gly) + 20 L-Histidyl-tRNA(His) + 39 L-Isoleucyl-tRNA(Ile) + 44 L-Leucyl-tRNA(Leu) + 44 L-Lysine-tRNA (Lys) + 15 L-Methionyl-tRNA (Met) + 17 L-Phenylalanyl-tRNA(Phe) + 24 L-Prolyl-tRNA(Pro) + 32 L-Seryl-tRNA(Ser) + 32 L-Threonyl-tRNA(Thr) + 6 L-Tryptophanyl-tRNA(Trp) + 35 L-Valyl-tRNA(Val) + 29 L-Aspartyl-tRNA(Asp) + 46 L-Glutamyl-tRNA(Glu) => 2194 H+ + 2194 Phosphate + 1097 ADP + 1097 GDP + 27 tRNA(Tyr) + 22 tRNA(Ala) + 30 tRNA(Arg) + 22 tRNA(Asn) + 11 tRNA(Cys) + 14 tRNA(Gln) + 39 tRNA(Gly) + 20 tRNA(His) + 39 tRNA(Ile) + 44 tRNA(Leu) + 44 tRNA(Lys) + 15 tRNA(Met) + 17 tRNA(Phe) + 24 tRNA(Pro) + 32 tRNA(Ser) + 32 tRNA(Thr) + 6 tRNA(Trp) + 35 tRNA(Val) + 29 tRNA(Asp) + 46 tRNA (Glu) + PAS_chr1-3_0239_peptide  (cytoplasm)

15330. r_PAS_chr1-3_0240_peptide_translation
   1062 H2O + 531 ATP + 531 GTP + 19 L-Tyrosyl-tRNA(Tyr) + 7 L-Alanyl-tRNA(Ala) + 11 L-Arginyl-tRNA(Arg) + 17 L-Asparaginyl-tRNA(Asn) + 5 L-Cysteinyl-tRNA(Cys) + 14 L-Glutaminyl-tRNA(Gln) + 9 Glycyl-tRNA(Gly) + 7 L-Histidyl-tRNA(His) + 19 L-Isoleucyl-tRNA(Ile) + 34 L-Leucyl-tRNA(Leu) + 19 L-Lysine-tRNA (Lys) + 7 L-Methionyl-tRNA (Met) + 8 L-Phenylalanyl-tRNA(Phe) + 10 L-Prolyl-tRNA(Pro) + 20 L-Seryl-tRNA(Ser) + 11 L-Threonyl-tRNA(Thr) + 3 L-Tryptophanyl-tRNA(Trp) + 9 L-Valyl-tRNA(Val) + 21 L-Aspartyl-tRNA(Asp) + 15 L-Glutamyl-tRNA(Glu) => 1062 H+ + 1062 Phosphate + 531 ADP + 531 GDP + 19 tRNA(Tyr) + 7 tRNA(Ala) + 11 tRNA(Arg) + 17 tRNA(Asn) + 5 tRNA(Cys) + 14 tRNA(Gln) + 9 tRNA(Gly) + 7 tRNA(His) + 19 tRNA(Ile) + 34 tRNA(Leu) + 19 tRNA(Lys) + 7 tRNA(Met) + 8 tRNA(Phe) + 10 tRNA(Pro) + 20 tRNA(Ser) + 11 tRNA(Thr) + 3 tRNA(Trp) + 9 tRNA(Val) + 21 tRNA(Asp) + 15 tRNA (Glu) + PAS_chr1-3_0240_peptide  (cytoplasm)

15331. r_PAS_chr1-3_0244_peptide_translation
   1950 H2O + 975 ATP + 975 GTP + 18 L-Tyrosyl-tRNA(Tyr) + 31 L-Alanyl-tRNA(Ala) + 30 L-Arginyl-tRNA(Arg) + 16 L-Asparaginyl-tRNA(Asn) + 5 L-Cysteinyl-tRNA(Cys) + 13 L-Glutaminyl-tRNA(Gln) + 38 Glycyl-tRNA(Gly) + 4 L-Histidyl-tRNA(His) + 31 L-Isoleucyl-tRNA(Ile) + 43 L-Leucyl-tRNA(Leu) + 40 L-Lysine-tRNA (Lys) + 14 L-Methionyl-tRNA (Met) + 20 L-Phenylalanyl-tRNA(Phe) + 12 L-Prolyl-tRNA(Pro) + 33 L-Seryl-tRNA(Ser) + 21 L-Threonyl-tRNA(Thr) + 3 L-Tryptophanyl-tRNA(Trp) + 43 L-Valyl-tRNA(Val) + 38 L-Aspartyl-tRNA(Asp) + 34 L-Glutamyl-tRNA(Glu) => 1950 H+ + 1950 Phosphate + 975 ADP + 975 GDP + 18 tRNA(Tyr) + 31 tRNA(Ala) + 30 tRNA(Arg) + 16 tRNA(Asn) + 5 tRNA(Cys) + 13 tRNA(Gln) + 38 tRNA(Gly) + 4 tRNA(His) + 31 tRNA(Ile) + 43 tRNA(Leu) + 40 tRNA(Lys) + 14 tRNA(Met) + 20 tRNA(Phe) + 12 tRNA(Pro) + 33 tRNA(Ser) + 21 tRNA(Thr) + 3 tRNA(Trp) + 43 tRNA(Val) + 38 tRNA(Asp) + 34 tRNA (Glu) + PAS_chr1-3_0244_peptide  (cytoplasm)

15332. r_PAS_chr1-3_0248_peptide_translation
   1006 H2O + 503 ATP + 503 GTP + 6 L-Tyrosyl-tRNA(Tyr) + 15 L-Alanyl-tRNA(Ala) + 7 L-Arginyl-tRNA(Arg) + 5 L-Asparaginyl-tRNA(Asn) + 2 L-Cysteinyl-tRNA(Cys) + 11 L-Glutaminyl-tRNA(Gln) + 19 Glycyl-tRNA(Gly) + 2 L-Histidyl-tRNA(His) + 24 L-Isoleucyl-tRNA(Ile) + 30 L-Leucyl-tRNA(Leu) + 18 L-Lysine-tRNA (Lys) + 2 L-Methionyl-tRNA (Met) + 14 L-Phenylalanyl-tRNA(Phe) + 10 L-Prolyl-tRNA(Pro) + 28 L-Seryl-tRNA(Ser) + 14 L-Threonyl-tRNA(Thr) + 2 L-Tryptophanyl-tRNA(Trp) + 20 L-Valyl-tRNA(Val) + 8 L-Aspartyl-tRNA(Asp) + 14 L-Glutamyl-tRNA(Glu) => 1006 H+ + 1006 Phosphate + 503 ADP + 503 GDP + 6 tRNA(Tyr) + 15 tRNA(Ala) + 7 tRNA(Arg) + 5 tRNA(Asn) + 2 tRNA(Cys) + 11 tRNA(Gln) + 19 tRNA(Gly) + 2 tRNA(His) + 24 tRNA(Ile) + 30 tRNA(Leu) + 18 tRNA(Lys) + 2 tRNA(Met) + 14 tRNA(Phe) + 10 tRNA(Pro) + 28 tRNA(Ser) + 14 tRNA(Thr) + 2 tRNA(Trp) + 20 tRNA(Val) + 8 tRNA(Asp) + 14 tRNA (Glu) + PAS_chr1-3_0248_peptide  (cytoplasm)

15333. r_PAS_chr1-3_0250_peptide_translation
   1426 H2O + 713 ATP + 713 GTP + 17 L-Tyrosyl-tRNA(Tyr) + 30 L-Alanyl-tRNA(Ala) + 28 L-Arginyl-tRNA(Arg) + 10 L-Asparaginyl-tRNA(Asn) + L-Cysteinyl-tRNA(Cys) + 15 L-Glutaminyl-tRNA(Gln) + 30 Glycyl-tRNA(Gly) + 7 L-Histidyl-tRNA(His) + 22 L-Isoleucyl-tRNA(Ile) + 35 L-Leucyl-tRNA(Leu) + 17 L-Lysine-tRNA (Lys) + 7 L-Methionyl-tRNA (Met) + 26 L-Phenylalanyl-tRNA(Phe) + 15 L-Prolyl-tRNA(Pro) + 22 L-Seryl-tRNA(Ser) + 17 L-Threonyl-tRNA(Thr) + L-Tryptophanyl-tRNA(Trp) + 29 L-Valyl-tRNA(Val) + 11 L-Aspartyl-tRNA(Asp) + 16 L-Glutamyl-tRNA(Glu) => 1426 H+ + 1426 Phosphate + 713 ADP + 713 GDP + 17 tRNA(Tyr) + 30 tRNA(Ala) + 28 tRNA(Arg) + 10 tRNA(Asn) + tRNA(Cys) + 15 tRNA(Gln) + 30 tRNA(Gly) + 7 tRNA(His) + 22 tRNA(Ile) + 35 tRNA(Leu) + 17 tRNA(Lys) + 7 tRNA(Met) + 26 tRNA(Phe) + 15 tRNA(Pro) + 22 tRNA(Ser) + 17 tRNA(Thr) + tRNA(Trp) + 29 tRNA(Val) + 11 tRNA(Asp) + 16 tRNA (Glu) + PAS_chr1-3_0250_peptide  (cytoplasm)

15334. r_PAS_chr1-3_0251_peptide_translation
   1622 H2O + 811 ATP + 811 GTP + 20 L-Tyrosyl-tRNA(Tyr) + 24 L-Alanyl-tRNA(Ala) + 22 L-Arginyl-tRNA(Arg) + 15 L-Asparaginyl-tRNA(Asn) + 2 L-Cysteinyl-tRNA(Cys) + 14 L-Glutaminyl-tRNA(Gln) + 28 Glycyl-tRNA(Gly) + 14 L-Histidyl-tRNA(His) + 23 L-Isoleucyl-tRNA(Ile) + 42 L-Leucyl-tRNA(Leu) + 18 L-Lysine-tRNA (Lys) + 9 L-Methionyl-tRNA (Met) + 19 L-Phenylalanyl-tRNA(Phe) + 28 L-Prolyl-tRNA(Pro) + 29 L-Seryl-tRNA(Ser) + 18 L-Threonyl-tRNA(Thr) + 11 L-Tryptophanyl-tRNA(Trp) + 19 L-Valyl-tRNA(Val) + 27 L-Aspartyl-tRNA(Asp) + 23 L-Glutamyl-tRNA(Glu) => 1622 H+ + 1622 Phosphate + 811 ADP + 811 GDP + 20 tRNA(Tyr) + 24 tRNA(Ala) + 22 tRNA(Arg) + 15 tRNA(Asn) + 2 tRNA(Cys) + 14 tRNA(Gln) + 28 tRNA(Gly) + 14 tRNA(His) + 23 tRNA(Ile) + 42 tRNA(Leu) + 18 tRNA(Lys) + 9 tRNA(Met) + 19 tRNA(Phe) + 28 tRNA(Pro) + 29 tRNA(Ser) + 18 tRNA(Thr) + 11 tRNA(Trp) + 19 tRNA(Val) + 27 tRNA(Asp) + 23 tRNA (Glu) + PAS_chr1-3_0251_peptide  (cytoplasm)

15335. r_PAS_chr1-3_0269_peptide_translation
   1898 H2O + 949 ATP + 949 GTP + 21 L-Tyrosyl-tRNA(Tyr) + 31 L-Alanyl-tRNA(Ala) + 25 L-Arginyl-tRNA(Arg) + 29 L-Asparaginyl-tRNA(Asn) + 4 L-Cysteinyl-tRNA(Cys) + 19 L-Glutaminyl-tRNA(Gln) + 31 Glycyl-tRNA(Gly) + 11 L-Histidyl-tRNA(His) + 31 L-Isoleucyl-tRNA(Ile) + 47 L-Leucyl-tRNA(Leu) + 36 L-Lysine-tRNA (Lys) + 17 L-Methionyl-tRNA (Met) + 10 L-Phenylalanyl-tRNA(Phe) + 19 L-Prolyl-tRNA(Pro) + 24 L-Seryl-tRNA(Ser) + 26 L-Threonyl-tRNA(Thr) + 2 L-Tryptophanyl-tRNA(Trp) + 39 L-Valyl-tRNA(Val) + 26 L-Aspartyl-tRNA(Asp) + 26 L-Glutamyl-tRNA(Glu) => 1898 H+ + 1898 Phosphate + 949 ADP + 949 GDP + 21 tRNA(Tyr) + 31 tRNA(Ala) + 25 tRNA(Arg) + 29 tRNA(Asn) + 4 tRNA(Cys) + 19 tRNA(Gln) + 31 tRNA(Gly) + 11 tRNA(His) + 31 tRNA(Ile) + 47 tRNA(Leu) + 36 tRNA(Lys) + 17 tRNA(Met) + 10 tRNA(Phe) + 19 tRNA(Pro) + 24 tRNA(Ser) + 26 tRNA(Thr) + 2 tRNA(Trp) + 39 tRNA(Val) + 26 tRNA(Asp) + 26 tRNA (Glu) + PAS_chr1-3_0269_peptide  (cytoplasm)

15336. r_PAS_chr1-3_0271_peptide_translation
   1758 H2O + 879 ATP + 879 GTP + 16 L-Tyrosyl-tRNA(Tyr) + 21 L-Alanyl-tRNA(Ala) + 27 L-Arginyl-tRNA(Arg) + 22 L-Asparaginyl-tRNA(Asn) + 8 L-Cysteinyl-tRNA(Cys) + 21 L-Glutaminyl-tRNA(Gln) + 26 Glycyl-tRNA(Gly) + 13 L-Histidyl-tRNA(His) + 30 L-Isoleucyl-tRNA(Ile) + 45 L-Leucyl-tRNA(Leu) + 32 L-Lysine-tRNA (Lys) + 14 L-Methionyl-tRNA (Met) + 18 L-Phenylalanyl-tRNA(Phe) + 25 L-Prolyl-tRNA(Pro) + 26 L-Seryl-tRNA(Ser) + 15 L-Threonyl-tRNA(Thr) + 4 L-Tryptophanyl-tRNA(Trp) + 24 L-Valyl-tRNA(Val) + 25 L-Aspartyl-tRNA(Asp) + 27 L-Glutamyl-tRNA(Glu) => 1758 H+ + 1758 Phosphate + 879 ADP + 879 GDP + 16 tRNA(Tyr) + 21 tRNA(Ala) + 27 tRNA(Arg) + 22 tRNA(Asn) + 8 tRNA(Cys) + 21 tRNA(Gln) + 26 tRNA(Gly) + 13 tRNA(His) + 30 tRNA(Ile) + 45 tRNA(Leu) + 32 tRNA(Lys) + 14 tRNA(Met) + 18 tRNA(Phe) + 25 tRNA(Pro) + 26 tRNA(Ser) + 15 tRNA(Thr) + 4 tRNA(Trp) + 24 tRNA(Val) + 25 tRNA(Asp) + 27 tRNA (Glu) + PAS_chr1-3_0271_peptide  (cytoplasm)

15337. r_PAS_chr1-3_0273_peptide_translation
   1554 H2O + 777 ATP + 777 GTP + 8 L-Tyrosyl-tRNA(Tyr) + 29 L-Alanyl-tRNA(Ala) + 22 L-Arginyl-tRNA(Arg) + 15 L-Asparaginyl-tRNA(Asn) + 10 L-Cysteinyl-tRNA(Cys) + 11 L-Glutaminyl-tRNA(Gln) + 36 Glycyl-tRNA(Gly) + 10 L-Histidyl-tRNA(His) + 27 L-Isoleucyl-tRNA(Ile) + 32 L-Leucyl-tRNA(Leu) + 23 L-Lysine-tRNA (Lys) + 8 L-Methionyl-tRNA (Met) + 16 L-Phenylalanyl-tRNA(Phe) + 11 L-Prolyl-tRNA(Pro) + 32 L-Seryl-tRNA(Ser) + 20 L-Threonyl-tRNA(Thr) + 3 L-Tryptophanyl-tRNA(Trp) + 30 L-Valyl-tRNA(Val) + 23 L-Aspartyl-tRNA(Asp) + 22 L-Glutamyl-tRNA(Glu) => 1554 H+ + 1554 Phosphate + 777 ADP + 777 GDP + 8 tRNA(Tyr) + 29 tRNA(Ala) + 22 tRNA(Arg) + 15 tRNA(Asn) + 10 tRNA(Cys) + 11 tRNA(Gln) + 36 tRNA(Gly) + 10 tRNA(His) + 27 tRNA(Ile) + 32 tRNA(Leu) + 23 tRNA(Lys) + 8 tRNA(Met) + 16 tRNA(Phe) + 11 tRNA(Pro) + 32 tRNA(Ser) + 20 tRNA(Thr) + 3 tRNA(Trp) + 30 tRNA(Val) + 23 tRNA(Asp) + 22 tRNA (Glu) + PAS_chr1-3_0273_peptide  (cytoplasm)

15338. r_PAS_chr1-4_0003_peptide_translation
   1534 H2O + 767 ATP + 767 GTP + 11 L-Tyrosyl-tRNA(Tyr) + 27 L-Alanyl-tRNA(Ala) + 13 L-Arginyl-tRNA(Arg) + 22 L-Asparaginyl-tRNA(Asn) + 5 L-Cysteinyl-tRNA(Cys) + 15 L-Glutaminyl-tRNA(Gln) + 21 Glycyl-tRNA(Gly) + 5 L-Histidyl-tRNA(His) + 20 L-Isoleucyl-tRNA(Ile) + 38 L-Leucyl-tRNA(Leu) + 21 L-Lysine-tRNA (Lys) + 11 L-Methionyl-tRNA (Met) + 13 L-Phenylalanyl-tRNA(Phe) + 17 L-Prolyl-tRNA(Pro) + 41 L-Seryl-tRNA(Ser) + 26 L-Threonyl-tRNA(Thr) + 5 L-Tryptophanyl-tRNA(Trp) + 29 L-Valyl-tRNA(Val) + 22 L-Aspartyl-tRNA(Asp) + 21 L-Glutamyl-tRNA(Glu) => 1534 H+ + 1534 Phosphate + 767 ADP + 767 GDP + 11 tRNA(Tyr) + 27 tRNA(Ala) + 13 tRNA(Arg) + 22 tRNA(Asn) + 5 tRNA(Cys) + 15 tRNA(Gln) + 21 tRNA(Gly) + 5 tRNA(His) + 20 tRNA(Ile) + 38 tRNA(Leu) + 21 tRNA(Lys) + 11 tRNA(Met) + 13 tRNA(Phe) + 17 tRNA(Pro) + 41 tRNA(Ser) + 26 tRNA(Thr) + 5 tRNA(Trp) + 29 tRNA(Val) + 22 tRNA(Asp) + 21 tRNA (Glu) + PAS_chr1-4_0003_peptide  (cytoplasm)

15339. r_PAS_chr1-4_0009_peptide_translation
   1670 H2O + 835 ATP + 835 GTP + 9 L-Tyrosyl-tRNA(Tyr) + 30 L-Alanyl-tRNA(Ala) + 21 L-Arginyl-tRNA(Arg) + 20 L-Asparaginyl-tRNA(Asn) + 7 L-Cysteinyl-tRNA(Cys) + 16 L-Glutaminyl-tRNA(Gln) + 26 Glycyl-tRNA(Gly) + 5 L-Histidyl-tRNA(His) + 31 L-Isoleucyl-tRNA(Ile) + 45 L-Leucyl-tRNA(Leu) + 24 L-Lysine-tRNA (Lys) + 5 L-Methionyl-tRNA (Met) + 21 L-Phenylalanyl-tRNA(Phe) + 17 L-Prolyl-tRNA(Pro) + 26 L-Seryl-tRNA(Ser) + 31 L-Threonyl-tRNA(Thr) + 4 L-Tryptophanyl-tRNA(Trp) + 35 L-Valyl-tRNA(Val) + 17 L-Aspartyl-tRNA(Asp) + 27 L-Glutamyl-tRNA(Glu) => 1670 H+ + 1670 Phosphate + 835 ADP + 835 GDP + 9 tRNA(Tyr) + 30 tRNA(Ala) + 21 tRNA(Arg) + 20 tRNA(Asn) + 7 tRNA(Cys) + 16 tRNA(Gln) + 26 tRNA(Gly) + 5 tRNA(His) + 31 tRNA(Ile) + 45 tRNA(Leu) + 24 tRNA(Lys) + 5 tRNA(Met) + 21 tRNA(Phe) + 17 tRNA(Pro) + 26 tRNA(Ser) + 31 tRNA(Thr) + 4 tRNA(Trp) + 35 tRNA(Val) + 17 tRNA(Asp) + 27 tRNA (Glu) + PAS_chr1-4_0009_peptide  (cytoplasm)

15340. r_PAS_chr1-4_0015_peptide_translation
   4158 H2O + 2079 ATP + 2079 GTP + 17 L-Tyrosyl-tRNA(Tyr) + 60 L-Alanyl-tRNA(Ala) + 54 L-Arginyl-tRNA(Arg) + 46 L-Asparaginyl-tRNA(Asn) + 13 L-Cysteinyl-tRNA(Cys) + 44 L-Glutaminyl-tRNA(Gln) + 64 Glycyl-tRNA(Gly) + 19 L-Histidyl-tRNA(His) + 72 L-Isoleucyl-tRNA(Ile) + 104 L-Leucyl-tRNA(Leu) + 67 L-Lysine-tRNA (Lys) + 25 L-Methionyl-tRNA (Met) + 42 L-Phenylalanyl-tRNA(Phe) + 39 L-Prolyl-tRNA(Pro) + 91 L-Seryl-tRNA(Ser) + 51 L-Threonyl-tRNA(Thr) + 9 L-Tryptophanyl-tRNA(Trp) + 83 L-Valyl-tRNA(Val) + 57 L-Aspartyl-tRNA(Asp) + 82 L-Glutamyl-tRNA(Glu) => 4158 H+ + 4158 Phosphate + 2079 ADP + 2079 GDP + 17 tRNA(Tyr) + 60 tRNA(Ala) + 54 tRNA(Arg) + 46 tRNA(Asn) + 13 tRNA(Cys) + 44 tRNA(Gln) + 64 tRNA(Gly) + 19 tRNA(His) + 72 tRNA(Ile) + 104 tRNA(Leu) + 67 tRNA(Lys) + 25 tRNA(Met) + 42 tRNA(Phe) + 39 tRNA(Pro) + 91 tRNA(Ser) + 51 tRNA(Thr) + 9 tRNA(Trp) + 83 tRNA(Val) + 57 tRNA(Asp) + 82 tRNA (Glu) + PAS_chr1-4_0015_peptide  (cytoplasm)

15341. r_PAS_chr1-4_0017_peptide_translation
   2390 H2O + 1195 ATP + 1195 GTP + 30 L-Tyrosyl-tRNA(Tyr) + 24 L-Alanyl-tRNA(Ala) + 28 L-Arginyl-tRNA(Arg) + 31 L-Asparaginyl-tRNA(Asn) + 6 L-Cysteinyl-tRNA(Cys) + 21 L-Glutaminyl-tRNA(Gln) + 33 Glycyl-tRNA(Gly) + 16 L-Histidyl-tRNA(His) + 37 L-Isoleucyl-tRNA(Ile) + 50 L-Leucyl-tRNA(Leu) + 27 L-Lysine-tRNA (Lys) + 15 L-Methionyl-tRNA (Met) + 33 L-Phenylalanyl-tRNA(Phe) + 33 L-Prolyl-tRNA(Pro) + 47 L-Seryl-tRNA(Ser) + 30 L-Threonyl-tRNA(Thr) + 12 L-Tryptophanyl-tRNA(Trp) + 41 L-Valyl-tRNA(Val) + 47 L-Aspartyl-tRNA(Asp) + 36 L-Glutamyl-tRNA(Glu) => 2390 H+ + 2390 Phosphate + 1195 ADP + 1195 GDP + 30 tRNA(Tyr) + 24 tRNA(Ala) + 28 tRNA(Arg) + 31 tRNA(Asn) + 6 tRNA(Cys) + 21 tRNA(Gln) + 33 tRNA(Gly) + 16 tRNA(His) + 37 tRNA(Ile) + 50 tRNA(Leu) + 27 tRNA(Lys) + 15 tRNA(Met) + 33 tRNA(Phe) + 33 tRNA(Pro) + 47 tRNA(Ser) + 30 tRNA(Thr) + 12 tRNA(Trp) + 41 tRNA(Val) + 47 tRNA(Asp) + 36 tRNA (Glu) + PAS_chr1-4_0017_peptide  (cytoplasm)

15342. r_PAS_chr1-4_0019_peptide_translation
   2194 H2O + 1097 ATP + 1097 GTP + 25 L-Tyrosyl-tRNA(Tyr) + 25 L-Alanyl-tRNA(Ala) + 38 L-Arginyl-tRNA(Arg) + 28 L-Asparaginyl-tRNA(Asn) + 3 L-Cysteinyl-tRNA(Cys) + 24 L-Glutaminyl-tRNA(Gln) + 32 Glycyl-tRNA(Gly) + 12 L-Histidyl-tRNA(His) + 36 L-Isoleucyl-tRNA(Ile) + 45 L-Leucyl-tRNA(Leu) + 39 L-Lysine-tRNA (Lys) + 10 L-Methionyl-tRNA (Met) + 31 L-Phenylalanyl-tRNA(Phe) + 28 L-Prolyl-tRNA(Pro) + 60 L-Seryl-tRNA(Ser) + 23 L-Threonyl-tRNA(Thr) + 6 L-Tryptophanyl-tRNA(Trp) + 35 L-Valyl-tRNA(Val) + 21 L-Aspartyl-tRNA(Asp) + 27 L-Glutamyl-tRNA(Glu) => 2194 H+ + 2194 Phosphate + 1097 ADP + 1097 GDP + 25 tRNA(Tyr) + 25 tRNA(Ala) + 38 tRNA(Arg) + 28 tRNA(Asn) + 3 tRNA(Cys) + 24 tRNA(Gln) + 32 tRNA(Gly) + 12 tRNA(His) + 36 tRNA(Ile) + 45 tRNA(Leu) + 39 tRNA(Lys) + 10 tRNA(Met) + 31 tRNA(Phe) + 28 tRNA(Pro) + 60 tRNA(Ser) + 23 tRNA(Thr) + 6 tRNA(Trp) + 35 tRNA(Val) + 21 tRNA(Asp) + 27 tRNA (Glu) + PAS_chr1-4_0019_peptide  (cytoplasm)

15343. r_PAS_chr1-4_0039_peptide_translation
   450 H2O + 225 ATP + 225 GTP + 4 L-Tyrosyl-tRNA(Tyr) + 9 L-Alanyl-tRNA(Ala) + 10 L-Arginyl-tRNA(Arg) + 6 L-Asparaginyl-tRNA(Asn) + L-Cysteinyl-tRNA(Cys) + 2 Glycyl-tRNA(Gly) + 3 L-Histidyl-tRNA(His) + 10 L-Isoleucyl-tRNA(Ile) + 5 L-Leucyl-tRNA(Leu) + 10 L-Lysine-tRNA (Lys) + 2 L-Methionyl-tRNA (Met) + 5 L-Phenylalanyl-tRNA(Phe) + 10 L-Prolyl-tRNA(Pro) + 9 L-Seryl-tRNA(Ser) + 3 L-Threonyl-tRNA(Thr) + L-Tryptophanyl-tRNA(Trp) + 7 L-Valyl-tRNA(Val) + 6 L-Aspartyl-tRNA(Asp) + 9 L-Glutamyl-tRNA(Glu) => 450 H+ + 450 Phosphate + 225 ADP + 225 GDP + 4 tRNA(Tyr) + 9 tRNA(Ala) + 10 tRNA(Arg) + 6 tRNA(Asn) + tRNA(Cys) + 2 tRNA(Gly) + 3 tRNA(His) + 10 tRNA(Ile) + 5 tRNA(Leu) + 10 tRNA(Lys) + 2 tRNA(Met) + 5 tRNA(Phe) + 10 tRNA(Pro) + 9 tRNA(Ser) + 3 tRNA(Thr) + tRNA(Trp) + 7 tRNA(Val) + 6 tRNA(Asp) + 9 tRNA (Glu) + PAS_chr1-4_0039_peptide  (cytoplasm)

15344. r_PAS_chr1-4_0042_peptide_translation
   1198 H2O + 599 ATP + 599 GTP + 8 L-Tyrosyl-tRNA(Tyr) + 11 L-Alanyl-tRNA(Ala) + 9 L-Arginyl-tRNA(Arg) + 19 L-Asparaginyl-tRNA(Asn) + 2 L-Cysteinyl-tRNA(Cys) + 15 L-Glutaminyl-tRNA(Gln) + 18 Glycyl-tRNA(Gly) + 7 L-Histidyl-tRNA(His) + 23 L-Isoleucyl-tRNA(Ile) + 21 L-Leucyl-tRNA(Leu) + 19 L-Lysine-tRNA (Lys) + 3 L-Methionyl-tRNA (Met) + 14 L-Phenylalanyl-tRNA(Phe) + 16 L-Prolyl-tRNA(Pro) + 18 L-Seryl-tRNA(Ser) + 18 L-Threonyl-tRNA(Thr) + 9 L-Tryptophanyl-tRNA(Trp) + 28 L-Valyl-tRNA(Val) + 20 L-Aspartyl-tRNA(Asp) + 21 L-Glutamyl-tRNA(Glu) => 1198 H+ + 1198 Phosphate + 599 ADP + 599 GDP + 8 tRNA(Tyr) + 11 tRNA(Ala) + 9 tRNA(Arg) + 19 tRNA(Asn) + 2 tRNA(Cys) + 15 tRNA(Gln) + 18 tRNA(Gly) + 7 tRNA(His) + 23 tRNA(Ile) + 21 tRNA(Leu) + 19 tRNA(Lys) + 3 tRNA(Met) + 14 tRNA(Phe) + 16 tRNA(Pro) + 18 tRNA(Ser) + 18 tRNA(Thr) + 9 tRNA(Trp) + 28 tRNA(Val) + 20 tRNA(Asp) + 21 tRNA (Glu) + PAS_chr1-4_0042_peptide  (cytoplasm)

15345. r_PAS_chr1-4_0047_peptide_translation
   3770 H2O + 1885 ATP + 1885 GTP + 22 L-Tyrosyl-tRNA(Tyr) + 69 L-Alanyl-tRNA(Ala) + 59 L-Arginyl-tRNA(Arg) + 43 L-Asparaginyl-tRNA(Asn) + 16 L-Cysteinyl-tRNA(Cys) + 36 L-Glutaminyl-tRNA(Gln) + 72 Glycyl-tRNA(Gly) + 18 L-Histidyl-tRNA(His) + 76 L-Isoleucyl-tRNA(Ile) + 74 L-Leucyl-tRNA(Leu) + 44 L-Lysine-tRNA (Lys) + 20 L-Methionyl-tRNA (Met) + 40 L-Phenylalanyl-tRNA(Phe) + 35 L-Prolyl-tRNA(Pro) + 91 L-Seryl-tRNA(Ser) + 48 L-Threonyl-tRNA(Thr) + 10 L-Tryptophanyl-tRNA(Trp) + 61 L-Valyl-tRNA(Val) + 53 L-Aspartyl-tRNA(Asp) + 55 L-Glutamyl-tRNA(Glu) => 3770 H+ + 3770 Phosphate + 1885 ADP + 1885 GDP + 22 tRNA(Tyr) + 69 tRNA(Ala) + 59 tRNA(Arg) + 43 tRNA(Asn) + 16 tRNA(Cys) + 36 tRNA(Gln) + 72 tRNA(Gly) + 18 tRNA(His) + 76 tRNA(Ile) + 74 tRNA(Leu) + 44 tRNA(Lys) + 20 tRNA(Met) + 40 tRNA(Phe) + 35 tRNA(Pro) + 91 tRNA(Ser) + 48 tRNA(Thr) + 10 tRNA(Trp) + 61 tRNA(Val) + 53 tRNA(Asp) + 55 tRNA (Glu) + PAS_chr1-4_0047_peptide  (cytoplasm)

15346. r_PAS_chr1-4_0049_peptide_translation
   1454 H2O + 727 ATP + 727 GTP + 8 L-Tyrosyl-tRNA(Tyr) + 30 L-Alanyl-tRNA(Ala) + 9 L-Arginyl-tRNA(Arg) + 22 L-Asparaginyl-tRNA(Asn) + 9 L-Glutaminyl-tRNA(Gln) + 27 Glycyl-tRNA(Gly) + 4 L-Histidyl-tRNA(His) + 27 L-Isoleucyl-tRNA(Ile) + 36 L-Leucyl-tRNA(Leu) + 24 L-Lysine-tRNA (Lys) + 2 L-Methionyl-tRNA (Met) + 21 L-Phenylalanyl-tRNA(Phe) + 18 L-Prolyl-tRNA(Pro) + 40 L-Seryl-tRNA(Ser) + 15 L-Threonyl-tRNA(Thr) + 2 L-Tryptophanyl-tRNA(Trp) + 28 L-Valyl-tRNA(Val) + 22 L-Aspartyl-tRNA(Asp) + 19 L-Glutamyl-tRNA(Glu) => 1454 H+ + 1454 Phosphate + 727 ADP + 727 GDP + 8 tRNA(Tyr) + 30 tRNA(Ala) + 9 tRNA(Arg) + 22 tRNA(Asn) + 9 tRNA(Gln) + 27 tRNA(Gly) + 4 tRNA(His) + 27 tRNA(Ile) + 36 tRNA(Leu) + 24 tRNA(Lys) + 2 tRNA(Met) + 21 tRNA(Phe) + 18 tRNA(Pro) + 40 tRNA(Ser) + 15 tRNA(Thr) + 2 tRNA(Trp) + 28 tRNA(Val) + 22 tRNA(Asp) + 19 tRNA (Glu) + PAS_chr1-4_0049_peptide  (cytoplasm)

15347. r_PAS_chr1-4_0050_peptide_translation
   1686 H2O + 843 ATP + 843 GTP + 28 L-Tyrosyl-tRNA(Tyr) + 20 L-Alanyl-tRNA(Ala) + 17 L-Arginyl-tRNA(Arg) + 23 L-Asparaginyl-tRNA(Asn) + 5 L-Cysteinyl-tRNA(Cys) + 16 L-Glutaminyl-tRNA(Gln) + 19 Glycyl-tRNA(Gly) + 11 L-Histidyl-tRNA(His) + 22 L-Isoleucyl-tRNA(Ile) + 26 L-Leucyl-tRNA(Leu) + 32 L-Lysine-tRNA (Lys) + 16 L-Methionyl-tRNA (Met) + 30 L-Phenylalanyl-tRNA(Phe) + 15 L-Prolyl-tRNA(Pro) + 26 L-Seryl-tRNA(Ser) + 26 L-Threonyl-tRNA(Thr) + 13 L-Tryptophanyl-tRNA(Trp) + 21 L-Valyl-tRNA(Val) + 30 L-Aspartyl-tRNA(Asp) + 25 L-Glutamyl-tRNA(Glu) => 1686 H+ + 1686 Phosphate + 843 ADP + 843 GDP + 28 tRNA(Tyr) + 20 tRNA(Ala) + 17 tRNA(Arg) + 23 tRNA(Asn) + 5 tRNA(Cys) + 16 tRNA(Gln) + 19 tRNA(Gly) + 11 tRNA(His) + 22 tRNA(Ile) + 26 tRNA(Leu) + 32 tRNA(Lys) + 16 tRNA(Met) + 30 tRNA(Phe) + 15 tRNA(Pro) + 26 tRNA(Ser) + 26 tRNA(Thr) + 13 tRNA(Trp) + 21 tRNA(Val) + 30 tRNA(Asp) + 25 tRNA (Glu) + PAS_chr1-4_0050_peptide  (cytoplasm)

15348. r_PAS_chr1-4_0058_peptide_translation
   2746 H2O + 1373 ATP + 1373 GTP + 35 L-Tyrosyl-tRNA(Tyr) + 34 L-Alanyl-tRNA(Ala) + 30 L-Arginyl-tRNA(Arg) + 26 L-Asparaginyl-tRNA(Asn) + 8 L-Cysteinyl-tRNA(Cys) + 18 L-Glutaminyl-tRNA(Gln) + 56 Glycyl-tRNA(Gly) + 20 L-Histidyl-tRNA(His) + 38 L-Isoleucyl-tRNA(Ile) + 62 L-Leucyl-tRNA(Leu) + 50 L-Lysine-tRNA (Lys) + 17 L-Methionyl-tRNA (Met) + 29 L-Phenylalanyl-tRNA(Phe) + 35 L-Prolyl-tRNA(Pro) + 52 L-Seryl-tRNA(Ser) + 33 L-Threonyl-tRNA(Thr) + 5 L-Tryptophanyl-tRNA(Trp) + 51 L-Valyl-tRNA(Val) + 35 L-Aspartyl-tRNA(Asp) + 52 L-Glutamyl-tRNA(Glu) => 2746 H+ + 2746 Phosphate + 1373 ADP + 1373 GDP + 35 tRNA(Tyr) + 34 tRNA(Ala) + 30 tRNA(Arg) + 26 tRNA(Asn) + 8 tRNA(Cys) + 18 tRNA(Gln) + 56 tRNA(Gly) + 20 tRNA(His) + 38 tRNA(Ile) + 62 tRNA(Leu) + 50 tRNA(Lys) + 17 tRNA(Met) + 29 tRNA(Phe) + 35 tRNA(Pro) + 52 tRNA(Ser) + 33 tRNA(Thr) + 5 tRNA(Trp) + 51 tRNA(Val) + 35 tRNA(Asp) + 52 tRNA (Glu) + PAS_chr1-4_0058_peptide  (cytoplasm)